A KEGG organism pathway
Organism: Bifidobacterium animalis subsp. lactis DSM 10140 (Prokaryotes > Bacteria > Actinomycetota > Bifidobacterium)
Projected from a reference pathway through KEGG orthologs, so not all of it need apply to this organism.

Genes
  Balat_0534: hypothetical protein [K03111]
  Balat_1498: single-strand DNA-binding protein [K03111]
  Balat_0003: recombination protein RecF [K03629]
  recO (Balat_1247): DNA repair protein RecO [K03584]
  Balat_0212: recombination protein recR [K06187]
  recA (Balat_1114): recombinase A [K03553]
  Balat_0980: DNA polymerase I [K02335; EC 2.7.7.7]
  Balat_0821: holliday junction ATP-dependent DNA helicase ruvA [K03550]
  ruvB (Balat_0820): Holliday junction DNA helicase B [K03551; EC 5.6.2.4]
  ruvC (Balat_0822): Holliday junction resolvase [K01159; EC 3.1.21.10]
  Balat_0260: RecG-like helicase [K03655; EC 5.6.2.4]
  dnaE (Balat_1226): DNA polymerase III subunit alpha [K02337; EC 2.7.7.7]
  Balat_0002: DNA polymerase III subunit beta [K02338; EC 2.7.7.7]
  Balat_0211: DNA polymerase III subunits gamma and tau [K02343; EC 2.7.7.7]
  Balat_0757: hypothetical protein [K02340; EC 2.7.7.7]
  Balat_0223: DNA polymerase III subunit delta [K02341; EC 2.7.7.7]
  Balat_1276: DNA polymerase III alpha subunit [K02342; EC 2.7.7.7]
  Balat_0633: primosome assembly protein PriA [K04066; EC 5.6.2.4]

Name of this pathway: Homologous recombination - Bifidobacterium animalis subsp. lactis DSM 10140
KEGG pathway blt03440
Class: Genetic Information Processing > Replication and repair
